1263003.0 (lanl/friendlyNets): Exchange and demand reactions
Organism: Firmicutes bacterium CAG:129
78 reactions.

Boundary reactions, extracellular space, both ways: L-methionine R-oxide; Pb; L-alanylglycine; ala-L-Thr-L; ala-L-glu-L; L-Proline; Na+; Cd2+; L-Glutamate; Cu2+; L-Leucine; H+; chromate; Cys-Gly; Ni2+; K+; Gly-Met; Phosphate; L-Methionine; Zn2+; ala-L-asp-L; Gly-Phe; Spermidine; D-Methionine; L-Aspartate; Gly-Cys; Putrescine; Gly-Gln; Riboflavin; Glycine; Fe2+; Maltose; L-Lactate; Formate; Gly-Tyr; Co2+; L-Methionine S-oxide; Hg2+; Ala-Leu; gly-asp-L; gly-pro-L; Mg; Sulfate; Gly-Leu; L-Isoleucine; BIOT; gly-glu-L; Ala-Gln; Uracil; met-L-ala-L; L-Valine; gly-asn-L; Ala-His; Ala-Ala; H2O; fe3; CO2.
Boundary reactions, cytosol, leaves the system: Biomass; glycogen(n-1); S-Adenosyl-4-methylthio-2-oxobutanoate.
Boundary reactions, extracellular space, enters the system: Xanthosine; L-Lysine; Thiamin; Mn2+; Deoxyadenosine; Folate; L-Tryptophan; Adenosine; meso-2,6-Diaminopimelate; Ca2+; CoA; Sucrose; 8-Amino-7-oxononanoate; Heme; Cl-; 1,2-Diacyl-sn-glycerol dioctadecanoyl.
Boundary reactions, extracellular space, leaves the system: 7-8-Diaminononanoate; 2-Oxobutyrate.